Organism: Rattus norvegicus
Category: Metabolic

## Description
A triglyceride (TG, triacylglycerol, TAG, or triacylglyceride) is an ester derived from glycerol and three fatty acids. Triglycerides are the main constituents of body fat in humans and other animals, as well as vegetable fat. They are also present in the blood to enable the bidirectional transference of adipose fat and blood glucose from the liver, and are a major component of human skin oils (Wikipedia). De novo biosynthesis of triglycerides is also known as the phosphatidic acid pathway, and it is mainly associated with the liver and adipose tissue. All membrane-localized enzymes are coloured dark green in the image. First, dihydroxyacetone phosphate (or glycerone phosphate) from glycolysis is used by the cytosolic enzyme glycerol-3-phosphate dehydrogenase [NAD(+)] to synthesize sn-glycerol 3-phosphate. Second, the mitochondrial outer membrane enzyme glycerol-3-phosphate acyltransferase esterifies an acyl-group to the sn-1 position of sn-glycerol 3-phosphate to form 1-acyl-sn-glycerol 3-phosphate (lysophosphatidic acid or LPA). The next three steps are localized to the endoplasmic reticulum membrane. The enzyme 1-acyl-sn-glycerol-3-phosphate acyltransferase converts LPA into phosphatidic acid (1,2-diacyl-sn-glycerol 3-phosphate) by esterifying an acyl-group to the sn-2 position of the glycerol backbone. Next, magnesium-dependent phosphatidate phosphatase catalyzes the conversion of phosphatidic acid into diacylglycerol. Last, the enzyme diacylglycerol O-acyltransferase synthesizes triacylglycerol from diacylglycerol and a fatty acyl-CoA.

## Proteins
Glycerol-3-phosphate dehydrogenase [NAD(+)] (Gpd1l, D3ZAP9); Glycerol-3-phosphate acyltransferase 2, mitochondrial (Gpat2, D3ZI76); 1-acylglycerol-3-phosphate O-acyltransferase 1; Lipin 2; Diacylglycerol O-acyltransferase 1 (Dgat1, Q9ERM3)

## Metabolites
Coenzyme A; DG(18:1(9Z)/20:2(11Z,14Z)/0:0); Dihydroxyacetone phosphate; Eicosadienoyl-CoA; Glycerol 3-phosphate; Hydrogen Ion; LPA(18:1(9Z)/0:0); NAD; NADH; Oleoyl-CoA; PA(18:1(9Z)/20:2(11Z,14Z)); Phosphate; TG(18:1(9Z)/20:2(11Z,14Z)/24:0); Tetracosanoyl-CoA; Water

## Reactions
1. NADH + Dihydroxyacetone phosphate + Hydrogen Ion => NAD + Glycerol 3-phosphate; enzyme: Glycerol-3-phosphate dehydrogenase [NAD(+)], cytoplasmic (Gpd1l)
2. Oleoyl-CoA + Glycerol 3-phosphate => Coenzyme A + LPA(18:1(9Z)/0:0); enzyme: Glycerol-3-phosphate acyltransferase 2, mitochondrial (Gpat2)
3. Transport: LPA(18:1(9Z)/0:0) [Mitochondrial Outer Membrane] => LPA(18:1(9Z)/0:0) [Endoplasmic Reticulum Membrane]
4. LPA(18:1(9Z)/0:0) + Eicosadienoyl-CoA => Coenzyme A + PA(18:1(9Z)/20:2(11Z,14Z)); enzyme: 1-acylglycerol-3-phosphate O-acyltransferase 1
5. Water + PA(18:1(9Z)/20:2(11Z,14Z)) => DG(18:1(9Z)/20:2(11Z,14Z)/0:0) + Phosphate; enzyme: Lipin 2
6. Tetracosanoyl-CoA + DG(18:1(9Z)/20:2(11Z,14Z)/0:0) => Coenzyme A + TG(18:1(9Z)/20:2(11Z,14Z)/24:0); enzyme: Diacylglycerol O-acyltransferase (Dgat1)

## Linked pathways
Glycolysis via Dihydroxyacetone phosphate

Pathway: De Novo Triacylglycerol Biosynthesis TG(18:1(9Z)/20:2(11Z,14Z)/24:0) (SMP0090544, PW091564)